Phosphonate and phosphinate metabolism in Geobacillus thermoleovorans CCB_US3_UF5
Subsystem of Path2Models BMID000000140560, a genome-scale metabolic model of Geobacillus thermoleovorans CCB_US3_UF5. It holds 1 reaction and 2 genes.
The model assigns no subsystems; reactions are grouped by the KEGG pathway of their KEGG reaction, so a group may be only a fragment of its pathway. Arrows are two-way because the pipeline did not curate directions.

1. acetyl-CoA:demethylphosphinothricin N-acetyltransferase (MNXR18463_i), EC 2.3.1.-
   H(+) + CoA + N-acetyl demethylphosphinothricin <-> acetyl-CoA(4-) + demethyl-phosphinothricin  (intracellular)
   Genes: GTCCBUS3UF5_32680 or GTCCBUS3UF5_6550